Pathway: Flagellar assembly - Burkholderia mallei BMQ
KEGG pathway bmaq02040
Organism: Burkholderia mallei BMQ (Prokaryotes > Bacteria > Betaproteobacteria > Burkholderia)
Projected from a reference pathway through KEGG orthologs, so not all of it need apply to this organism.
Class: Cellular Processes > Cell motility

Genes:
* fliE (DM76_466): flagellar hook-basal body complex protein FliE [K02408]
* fliF (DM76_465): flagellar M-ring protein FliF [K02409]
* fliG (DM76_464): flagellar motor switch protein FliG [K02410]
* DM76_463: flagellar assembly FliH family protein [K02411]
* fliI (DM76_462): flagellar protein export ATPase FliI [K02412; EC 7.4.2.8]
* fliJ (DM76_461): flagellar export protein FliJ [K02413]
* DM76_460: flagellar hook-length control FliK family protein [K02414]
* DM76_1138: flagellar basal body-associated FliL family protein [K02415]
* fliM (DM76_1139): flagellar motor switch protein FliM [K02416]
* fliN (DM76_1140): flagellar motor switch protein FliN [K02417]
* fliO (DM76_1141): flagellar biosynthetic protein FliO [K02418]
* fliP (DM76_1183): flagellar biosynthetic protein FliP [K02419]
* fliQ (DM76_1182): flagellar biosynthetic protein FliQ [K02420]
* fliR (DM76_1181): flagellar biosynthetic protein FliR [K02421]
* flhA (DM76_863): flagellar biosynthesis protein FlhA [K02400]
* flhB (DM76_865): flagellar biosynthetic protein FlhB [K02401]
* flgA (DM76_505): flagella basal body P-ring formation protein FlgA [K02386]
* flgB (DM76_507): flagellar basal-body rod protein FlgB [K02387]
* flgC (DM76_508): flagellar basal-body rod protein FlgC [K02388]
* DM76_509: hypothetical protein [K02389]
* DM76_510: flagellar hook-basal body family protein [K02390]
* flgF (DM76_511): flagellar basal-body rod protein FlgF [K02391]
* flgF (DM76_512): flagellar basal-body rod protein FlgF [K02392]
* DM76_513: flagellar L-ring family protein [K02393]
* DM76_514: flagellar P-ring family protein [K02394]
* flgJ (DM76_515): flagellar rod assembly protein/muramidase FlgJ [K02395]
* flgK (DM76_517): flagellar hook-associated protein FlgK [K02396]
* flgL (DM76_518): flagellar hook-associated protein 3 [K02397]
* DM76_889: hypothetical protein [K02406]
* DM76_890: flagellar hook-associated family protein [K02407]
* DM76_4851: flagellar hook-associated family protein [K02407]
* fliS (DM76_467): flagellar protein FliS [K02422]
* DM76_468: flagellar FliT family protein [K02423]
* DM76_891: flagellar FliT family protein [K02423]
* motA (DM76_879): flagellar motor stator protein MotA [K02556]
* motB (DM76_877): motility protein B [K02557]
* flgM (DM76_504): flagellar biosynthesis anti-sigma factor FlgM [K02398]
* DM76_503: flgN family protein [K02399]
* DM76_2309: bacterial extracellular solute-binding s, 3 family protein [K02424]
* DM76_2887: bacterial extracellular solute-binding s, 3 family protein [K02424]
* DM76_1501: RNA polymerase sigma factor, sigma-70 family protein [K03086]
* rpoD (DM76_4098): RNA polymerase sigma factor RpoD [K03086]
* DM76_881: flagellar transcriptional activator family protein [K02403]
* flhC (DM76_880): flagellar transcriptional regulator FlhC [K02402]
* rpoN (DM76_1064): RNA polymerase sigma-54 factor [K03092]
* DM76_860: RNA polymerase sigma factor, FliA/WhiG family protein [K02405]
